Purine synthesis in Clostridioides difficile M68
Subsystem of AGORA2 Clostridioides difficile M68, a genome-scale metabolic model of Clostridioides difficile M68, version 2.01. It holds 11 reactions and 12 genes.

reaction | equation | compartment | EC | gene rule | PMID
adenylsuccinate lyase | N6-(1,2-Dicarboxyethyl)-AMP ⇌ AMP + Fumarate | cytosol | 4.3.2.2 | (WP_021387804.1 or CDM68_RS06660) or (CDM68_RS06660 or WP_021387804.1) | -
adenylosuccinate lyase | (S)-2-[5-Amino-1-(5-phospho-D-ribosyl)imidazole-4-carboxamido]succinate ⇌ 5-Amino-1-(5-Phospho-D-ribosyl)imidazole-4-carboxamide + Fumarate | cytosol | 4.3.2.2 | (CDM68_RS06660 or WP_021387804.1) or (CDM68_RS06660 or WP_021387804.1) | -
Phosphoribosylaminoimidazolecarboxamide Formyltransferase | 10-Formyltetrahydrofolate + 5-Amino-1-(5-Phospho-D-ribosyl)imidazole-4-carboxamide ⇌ 5-Formamido-1-(5-phospho-D-ribosyl)imidazole-4-carboxamide + 5,6,7,8-Tetrahydrofolate | cytosol | 2.1.2.3 | 699037.5.287_12.peg or 699037.5.950_12.peg | -
IMP Cyclohydrolase | H2O + IMP ⇌ 5-Formamido-1-(5-phospho-D-ribosyl)imidazole-4-carboxamide | cytosol | 2.1.2.3, 3.5.4.10 | 699037.5.287_12.peg | -
Glutamine Phosphoribosyldiphosphate Amidotransferase | L-glutamine + H2O + 5-Phospho-alpha-D-ribose 1-diphosphate → L-glutamate + Diphosphate + 5-Phospho-beta-D-ribosylamine | cytosol | 2.4.2.14 | 699037.5.284.peg | -
phosphoribosylglycinamide synthetase | ATP + Glycine + 5-Phospho-beta-D-ribosylamine → ADP + N1-(5-Phospho-D-ribosyl)glycinamide + H+ + phosphate | cytosol | 6.3.4.13 | 699037.5.288.peg | -
phosphoribosylglycinamide formyltransferase, irreversible | 10-Formyltetrahydrofolate + N1-(5-Phospho-D-ribosyl)glycinamide → N2-Formyl-N1-(5-phospho-D-ribosyl)glycinamide + H+ + 5,6,7,8-Tetrahydrofolate | cytosol | 2.1.2.2 | 699037.5.286_3.peg | -
Phosphoribosylformylglycinamidine Synthase | ATP + N2-Formyl-N1-(5-phospho-D-ribosyl)glycinamide + L-glutamine + H2O → ADP + 2-(Formamido)-N1-(5-phospho-D-ribosyl)acetamidine + L-glutamate + H+ + phosphate | cytosol | 6.3.5.3 | 699037.5.289_5_6.peg or 699037.5.289_5_6.peg | -
phosphoribosylaminoimidazole synthase | ATP + 2-(Formamido)-N1-(5-phospho-D-ribosyl)acetamidine → ADP + 5-amino-1-(5-phospho-D-ribosyl)imidazole + 2 H+ + phosphate | cytosol | 6.3.3.1 | 699037.5.285_8.peg | -
Phosphoribosylaminoimidazole carboxylase | 5-amino-1-(5-phospho-D-ribosyl)imidazole + ATP + Bicarbonate → 5-amino-1-(5-phospho-D-ribosyl)imidazole-4-carboxylate + ADP + H+ + phosphate | cytosol | 4.1.1.21 | 699037.5.282_22.peg | -
phosphoribosylaminoimidazolesuccinocarboxamide synthase | 5-amino-1-(5-phospho-D-ribosyl)imidazole-4-carboxylate + L-aspartate + ATP → (S)-2-[5-Amino-1-(5-phospho-D-ribosyl)imidazole-4-carboxamido]succinate + ADP + H+ + phosphate | cytosol | 6.3.2.6 | 699037.5.283_10.peg or 699037.5.572_10.peg | -

Genes: WP_021387804.1, CDM68_RS06660, 699037.5.287_12.peg, 699037.5.950_12.peg, 699037.5.282_22.peg, 699037.5.286_3.peg, 699037.5.284.peg, 699037.5.288.peg, 699037.5.285_8.peg, 699037.5.283_10.peg, 699037.5.572_10.peg, 699037.5.289_5_6.peg